unknown_taxon_SEED_model (freiburgermsu/CommScores): Pentose phosphate pathway
Organism: an organism or community that the file does not name
21 reactions and 61 genes.
The model file names no subsystems; reactions are grouped by the subsystem or pathway that their identifiers have in BiGG, VMH, KEGG or MetaCyc, so a group may be only a fragment of its pathway.

- ATP + D-Ribose => ADP + H+ + ribose-5-phosphate in the cytosol. ATP:D-ribose 5-phosphotransferase (EC 2.7.1.15), encoded by RP2_S7_assembly.RAST.CDS.1706 or RP2_S7_assembly.RAST.CDS.1706_mRNA or RP2_S7_assembly.RAST.CDS.2416 or RP2_S7_assembly.RAST.CDS.2416_mRNA or RP2_S7_assembly.RAST.CDS.2551 or RP2_S7_assembly.RAST.CDS.2551_mRNA or RP2_S7_assembly.RAST.CDS.2622 or RP2_S7_assembly.RAST.CDS.2622_mRNA or RP2_S7_assembly.RAST.CDS.4870 or RP2_S7_assembly.RAST.CDS.4870_mRNA or RP2_S7_assembly.RAST.CDS.825 or RP2_S7_assembly.RAST.CDS.825_mRNA.
- ribose-5-phosphate <=> D-Ribulose5-phosphate in the cytosol. D ribose 5 phosphate aldose ketose isomerase (EC 5.3.1.6), encoded by (RP2_S7_assembly.RAST.CDS.3359 or RP2_S7_assembly.RAST.CDS.3359_mRNA) or RP2_S7_assembly.RAST.CDS.5143.
- D-Ribulose5-phosphate <=> D-Xylulose5-phosphate in the cytosol. D-Ribulose-5-phosphate 3-epimerase (EC 5.1.3.1), encoded by RP2_S7_assembly.RAST.CDS.2981 or RP2_S7_assembly.RAST.CDS.2981_mRNA or RP2_S7_assembly.RAST.CDS.734 or RP2_S7_assembly.RAST.CDS.734_mRNA.
- Glyceraldehyde3-phosphate + Sedoheptulose7-phosphate <=> ribose-5-phosphate + D-Xylulose5-phosphate in the cytosol. Sedoheptulose 7 phosphate D glyceraldehyde 3 phosphate glycolaldehyde transferase (EC 2.2.1.1), encoded by (RP2_S7_assembly.RAST.CDS.3345 or RP2_S7_assembly.RAST.CDS.3345_mRNA or RP2_S7_assembly.RAST.CDS.4705 or RP2_S7_assembly.RAST.CDS.4705_mRNA) or (RP2_S7_assembly.RAST.CDS.1364 or RP2_S7_assembly.RAST.CDS.1364_mRNA or RP2_S7_assembly.RAST.CDS.2135 or RP2_S7_assembly.RAST.CDS.2135_mRNA) or (RP2_S7_assembly.RAST.CDS.1363 or RP2_S7_assembly.RAST.CDS.1363_mRNA or RP2_S7_assembly.RAST.CDS.2136 or RP2_S7_assembly.RAST.CDS.2136_mRNA).
- ATP + ribose-5-phosphate <=> AMP + H+ + PRPP in the cytosol. ATP D ribose 5 phosphate diphosphotransferase (EC 2.7.6.1), encoded by RP2_S7_assembly.RAST.CDS.1951 or RP2_S7_assembly.RAST.CDS.1951_mRNA.
- ribose-5-phosphate => Ribose 1-phosphate in the cytosol. D-Ribose 1,5-phosphomutase (EC 5.4.2.2, 5.4.2.7), encoded by RP2_S7_assembly.RAST.CDS.4142 or RP2_S7_assembly.RAST.CDS.4142_mRNA.
- ATP + 2-keto-3-deoxygluconate => ADP + H+ + 2-Keto-3-deoxy-6-phosphogluconate in the cytosol. ATP:2-dehydro-3-deoxy-D-gluconate 6-phosphotransferase (EC 2.7.1.178, 2.7.1.45), encoded by RP2_S7_assembly.RAST.CDS.2831 or RP2_S7_assembly.RAST.CDS.2831_mRNA.
- 2-Keto-3-deoxy-6-phosphogluconate => Pyruvate + Glyceraldehyde3-phosphate in the cytosol. 2 dehydro 3 deoxy D gluconate 6 phosphate D glyceraldehyde 3 phosphate lyase (EC 4.1.2.-, 4.1.2.14), encoded by RP2_S7_assembly.RAST.CDS.1787.
- 2-keto-3-deoxygluconate <=> Pyruvate + D-Glyceraldehyde in the cytosol. 2-dehydro-3-deoxy-D-gluconate D-glyceraldehyde-lyase (pyruvate-forming) (EC 4.1.2.-, 4.1.2.51), encoded by RP2_S7_assembly.RAST.CDS.1787.
- Glyceraldehyde3-phosphate + Sedoheptulose7-phosphate <=> D-fructose-6-phosphate + D-Erythrose4-phosphate in the cytosol. sedoheptulose 7 phosphate D glyceraldehyde 3 phosphate glyceronetransferase (EC 2.2.1.2), encoded by RP2_S7_assembly.RAST.CDS.4120 or RP2_S7_assembly.RAST.CDS.4120_mRNA.
- deoxyribose-5-phosphate <=> Acetaldehyde + Glyceraldehyde3-phosphate in the cytosol. 2 deoxy D ribose 5 phosphate acetaldehyde lyase D glyceraldehyde 3 phosphate forming (EC 4.1.2.4), encoded by RP2_S7_assembly.RAST.CDS.4144 or RP2_S7_assembly.RAST.CDS.4144_mRNA or RP2_S7_assembly.RAST.CDS.732 or RP2_S7_assembly.RAST.CDS.732_mRNA.
- ATP + Ribose 1,5-bisphosphate => ADP + H+ + PRPP in the cytosol. ATP:ribose-1,5-bisphosphate phosphotransferase (EC 2.7.4.23), encoded by RP2_S7_assembly.RAST.CDS.5139 or RP2_S7_assembly.RAST.CDS.5139_mRNA.
- H2O + 6-phospho-D-glucono-1-5-lactone => H+ + 6-Phospho-D-gluconate in the cytosol. 6-Phospho-D-glucono-1,5-lactone lactonohydrolase (EC 3.1.1.31), encoded by RP2_S7_assembly.RAST.CDS.3518 or RP2_S7_assembly.RAST.CDS.3518_mRNA.
- 6-Phospho-D-gluconate => H2O + 2-Keto-3-deoxy-6-phosphogluconate in the cytosol. 6 Phospho D gluconate hydro lyase2 dehydro 3 deoxy 6 phospho D gluconate forming (EC 4.2.1.12), encoded by RP2_S7_assembly.RAST.CDS.1786 or RP2_S7_assembly.RAST.CDS.1786_mRNA.
- NADP + 6-Phospho-D-gluconate => NADPH + CO2 + D-Ribulose5-phosphate in the cytosol. 6-Phospho-D-gluconate:NADP+ 2-oxidoreductase (decarboxylating) (EC 1.1.1.351, 1.1.1.44), encoded by RP2_S7_assembly.RAST.CDS.1578 or RP2_S7_assembly.RAST.CDS.1578_mRNA.
- NADP + 6-Phospho-D-gluconate <=> NADPH + 6-Phospho-2-dehydro-D-gluconate in the cytosol. 6-phospho-D-gluconate:NADP+ 2-oxidoreductase (EC 1.1.1.43), encoded by RP2_S7_assembly.RAST.CDS.2792 or RP2_S7_assembly.RAST.CDS.2792_mRNA.
- 6-Phospho-D-gluconate => H2O + 2-Dehydro-3-deoxy-D-galactonate 6-phosphate in the cytosol. 6-Phospho-D-gluconate hydro-lyase(2-dehydro-3-deoxy-6-phospho-D-gluconate-forming) (EC 4.2.1.12), encoded by RP2_S7_assembly.RAST.CDS.1786 or RP2_S7_assembly.RAST.CDS.1786_mRNA.
- deoxyribose-1-phosphate <=> deoxyribose-5-phosphate in the cytosol. 2-Deoxy-D-ribose 1-phosphate 1,5-phosphomutase (EC 5.4.2.7), encoded by RP2_S7_assembly.RAST.CDS.4142 or RP2_S7_assembly.RAST.CDS.4142_mRNA.
- ADP + H+ + deoxyribose-5-phosphate <=> ATP + Thyminose in the cytosol. Deoxyribokinase (EC 2.7.1.15), encoded by RP2_S7_assembly.RAST.CDS.1706 or RP2_S7_assembly.RAST.CDS.1706_mRNA or RP2_S7_assembly.RAST.CDS.2416 or RP2_S7_assembly.RAST.CDS.2416_mRNA or RP2_S7_assembly.RAST.CDS.2551 or RP2_S7_assembly.RAST.CDS.2551_mRNA or RP2_S7_assembly.RAST.CDS.2622 or RP2_S7_assembly.RAST.CDS.2622_mRNA or RP2_S7_assembly.RAST.CDS.4870 or RP2_S7_assembly.RAST.CDS.4870_mRNA or RP2_S7_assembly.RAST.CDS.825 or RP2_S7_assembly.RAST.CDS.825_mRNA.
- FAD + H+ + GLCN <=> 2-Dehydro-D-gluconate + FADH2 in the cytosol. D-Gluconate:(acceptor) 2-oxidoreductase (EC 1.1.99.3), encoded by RP2_S7_assembly.RAST.CDS.1140 and RP2_S7_assembly.RAST.CDS.1142 and RP2_S7_assembly.RAST.CDS.1141.
- ATP + GLCN => ADP + H+ + 6-Phospho-D-gluconate in the cytosol. ATP:D-Gluconate 6-phosphotransferase (EC 2.7.1.12), encoded by RP2_S7_assembly.RAST.CDS.2936 or RP2_S7_assembly.RAST.CDS.2936_mRNA or RP2_S7_assembly.RAST.CDS.4088 or RP2_S7_assembly.RAST.CDS.4088_mRNA.